pcm.v1 (emilpaulitz/PCM): pseudo reaction
Organism: Arabidopsis thaliana
10 reactions.

1. PigmentPool (biomass)
   0.1305 beta-Carotene + [PR010401] Chlorophyll_a + 0.3212 [PR010401] Chlorophyll_b + 0.0112 Zeaxanthin + 0.0112 Antheraxanthin + 0.1497 Lutein + 0.0596 neoxanthin + 0.0112 Violaxanthin -> Pigments  (chloroplast)
   Note: ref: Hartel et al, 2020, DOI:https://doi.org/10.1104/pp.115.3.1175

2. BiomassRxn (biomass)
   5 H2O, water + 10 Adenosine 5-triphosphate + NAD+ + 6 NADPH + 2.5 O2, oxygen + Glucose + 5 H+, proton + Pigments + Proteins + Lipid + Starch, X+5 glucose units + Secondary metabolites and precursors prod. in chloroplast -> 5 NADP+ + 10 Adenosine 5-diphosphate + 10 Orthophosphate  (chloroplast)

3. ProteinPool (biomass)
   0.252 L-Glutamyl-tRNA(Glu) + 0.301 L-Alanyl-tRNA + 0.262 L-Arginyl-tRNA(Arg) + 0.073 L-Cysteinyl-tRNA(Cys) + 0.267 Glycyl-tRNA(Gly) + 0.341 L-Seryl-tRNA(Ser) + 0.225 L-Lysyl-tRNA + 0.094 L-Methionyl-tRNA + 0.162 L-Asparaginyl-tRNA(Asn) + 0.194 L-Isoleucyl-tRNA(Ile) + 0.257 L-Valyl-tRNA(Val) + 0.209 L-Aspartyl-tRNA(Asp) + 0.105 L-Tyrosyl-tRNA(Tyr) + 0.502 L-Tryptophanyl-tRNA(Trp) + 0.122 L-Prolyl-tRNA(Pro) + 0.147 Glutaminyl-tRNA + 0.094 L-Histidyl-tRNA(His) + 0.377 L-Leucyl-tRNA + 0.156 L-Phenylalanyl-tRNA(Phe) + 0.192 L-Threonyl-tRNA(Thr) -> 0.252 tRNA(Glu) + Proteins + 0.301 tRNA(Ala) + 0.262 tRNA(Arg) + 0.073 tRNA(Cys) + 0.267 tRNA(Gly) + 0.341 tRNA(Ser) + 0.225 tRNA(Lys) + 0.094 tRNA(Met) + 0.162 tRNA(Asn) + 0.194 tRNA(Ile) + 0.257 tRNA(Val) + 0.209 tRNA(Asp) + 0.105 tRNA(Tyr) + 0.502 tRNA(Trp) + 0.122 tRNA(Pro) + 0.147 tRNA(Gln) + 0.094 tRNA(His) + 0.377 tRNA(Leu) + 0.156 tRNA(Phe) + 0.192 tRNA(Thr)  (chloroplast)
   Note: ref: Tiessen et al., 2012, DOI:https://doi.org/10.1186/1756-0500-5-85

4. Magnesium Exchange
   Magnesium_cation [cytosol] <-> Magnesium_cation [chloroplast]
   Note: https://nph.onlinelibrary.wiley.com/doi/10.1111/nph.18349

5. Convert general glucose to alpha-glucose
   Glucose -> alpha-D-Glucose  (chloroplast)

6. Convert general glucose to beta-glucose
   Glucose -> beta-D-Glucose  (chloroplast)

7. precursorPool (biomass)
   0.1 Glutathione [chloroplast] + 0.1 5,6,7,8-Tetrahydrofolate [chloroplast] + 0.1 Geranyl_diphosphate [chloroplast] + 0.1 Geranylgeranyl_diphosphate [chloroplast] + 0.1 Tetrahydropteroyltri-L-glutamate [chloroplast] + 0.1 Plastoquinone-9 [chloroplast] + 0.1 Xanthoxin [cytosol] + 0.1 4-Aminobenzoate; p-ABA [cytosol] + 0.1 trans-Zeatin riboside [cytosol] + 0.1 FMN; Riboflavin-5-phosphate [chloroplast] + 0.1 FAD; Flavin adenine dinucleotide [chloroplast] + 0.1 Riboflavin [cytosol] + 0.1 Phylloquinone [chloroplast] + 0.1 Isoprene [chloroplast] + 0.1 Isochorismate [cytosol] + 0.1 Strigol [cytosol] <-> Secondary metabolites and precursors prod. in chloroplast [chloroplast]

Boundary reactions, chloroplast, leaves the system: H+, proton; H2O, water; beta-Ionone.